Methionine Metabolism in Akkermansia muciniphila
Subsystem of Akkermansia muciniphila ATCC BAA-835 (cgj-tang/MAMBO_MCMC_run), a genome-scale metabolic model of Akkermansia muciniphila. It holds 8 reactions and 6 genes.
The model file names no subsystems; reactions are grouped by the subsystem or pathway that their identifiers have in BiGG, VMH, KEGG or MetaCyc, so a group may be only a fragment of its pathway.

1. S-adenosylhomocysteine nucleosidase (AHCYSNS), EC 3.2.2.9
   S-Adenosyl-L-homocysteine + H2O -> Adenine + S-Ribosyl-L-homocysteine  (cytosol)

2. homoserine O-trans-acetylase (HSERTA), EC 2.3.1.31
   Acetyl-CoA + L-homoserine <-> O-Acetyl-L-homoserine + CoA  (cytosol)
   Genes: 349741.23.peg.1822

3. O-acetylhomoserine (thiol)-lyase (AHSERL2), EC 2.5.1.49
   O-Acetyl-L-homoserine + Hydrogen sulfide -> acetate + H+ + L-homocysteine  (cytosol)
   Genes: 349741.23.peg.2386 or 349741.23.peg.931

4. cystathionine beta-synthase (CYSTS), EC 4.2.1.22
   L-homocysteine + L-serine -> L-cystathionine + H2O  (cytosol)

5. cystathionine g-lyase (CYSTGL), EC 4.4.1.1
   L-cystathionine + H2O -> 2-Oxobutanoate + L-cysteine + Ammonium  (cytosol)

6. cystathionine b-lyase (CYSTL), EC 4.4.1.8
   L-cystathionine + H2O -> L-homocysteine + Ammonium + pyruvate  (cytosol)
   Genes: 349741.23.peg.2134 or 349741.23.peg.2497

7. methionine adenosyltransferase (METAT), EC 1.1.1.40
   ATP + H2O + L-methionine -> S-Adenosyl-L-methionine + phosphate + Diphosphate  (cytosol)
   Genes: 349741.23.peg.1259

8. O-succinylhomoserine lyase (H2S), irreversible (SHSL2), EC 4.2.99.9
   Hydrogen sulfide + O-Succinyl-L-homoserine -> H+ + L-homocysteine + Succinate  (cytosol)
   Genes: 349741.23.peg.2386 or 349741.23.peg.931